One subsystem of SRR22360839_bin.14 (ParkinsonLab/Chicken_microbiome), a genome-scale metabolic model of an organism or community that the file does not name: 11 reactions and 2 genes.

- ATP + NAD => H+ + NADP + ADP in the cytosol. ATP:NAD+ 2'-phosphotransferase (EC 2.7.1.23), encoded by k141_94345_74_745. KEGG R00104; MetaNetX MNXR101882.
- H2O + Glycerone-phosphate => Phosphate + Glycerone in the cytosol. Glycerone phosphate phosphohydrolase (alkaline optimum) (EC 3.1.3.2), encoded by k141_127592_1776_3098. KEGG R01010; MetaNetX MNXR95764.
- H2O + Thiamine phosphate => Phosphate + Thiamin in the cytosol. thiamin monophosphate phosphohydrolase (EC 3.1.3.2), encoded by k141_127592_1776_3098. KEGG R02135; MetaNetX MNXR104823.
- H2O + 4-Nitrophenyl phosphate => Phosphate + PNP in the cytosol. 4-Nitrophenyl phosphate phosphohydrolase (EC 3.1.3.2), encoded by k141_127592_1776_3098. KEGG R03024; MetaNetX MNXR107896.
- 3 H2O + 7,8-Dihydroneopterin 3'-triphosphate => 2 H+ + 3 Phosphate + Dihydroneopterin in the cytosol. 2-Amino-4-hydroxy-6-(erythro-1,2,3-trihydroxypropyl) dihydropteridine triphosphate phosphohydrolase (alkaline optimum) (EC 3.1.3.2, 3.1.3.1), encoded by k141_127592_1776_3098. MetaNetX MNXR95665.
- NAD + GTP => H+ + NADP + GDP in the cytosol. NAD kinase (GTP) (EC 2.7.1.23), encoded by k141_94345_74_745.
- NAD + dATP => H+ + NADP + dADP in the cytosol. NAD kinase (dATP) (EC 2.7.1.23), encoded by k141_94345_74_745.
- NAD + dGTP => H+ + NADP + dGDP in the cytosol. NAD kinase (dGTP) (EC 2.7.1.23), encoded by k141_94345_74_745.
- NAD + dCTP => H+ + NADP + dCDP in the cytosol. NAD kinase (dCTP) (EC 2.7.1.23), encoded by k141_94345_74_745.
- NAD + TTP => H+ + NADP + dTDP in the cytosol. NAD kinase (dTTP) (EC 2.7.1.23), encoded by k141_94345_74_745.
- H2O + ethylphosphate => Phosphate + Ethanol in the cytosol. alkaline phosphatase (EC 3.1.3.2, 3.1.3.1), encoded by k141_127592_1776_3098.

Subsystem: Dummy subsystem